DNA replication - Methanococcus maripaludis C6
KEGG pathway mmx03030
Organism: Methanococcus maripaludis C6 (Prokaryotes > Archaea > Methanobacteriota > Methanococcus)
Projected from a reference pathway through KEGG orthologs, so not all of it need apply to this organism.
Class: Genetic Information Processing > Replication and repair

Genes
- MmarC6_1388: TOPRIM domain protein [K02316; EC 2.7.7.101]
- MmarC6_1299: ribonuclease HII [K03470; EC 3.1.26.4]
- MmarC6_0530: DNA polymerase Pol2 [K02319; EC 2.7.7.7]
- MmarC6_0941: DNA-directed DNA polymerase [K02323; EC 2.7.7.7]
- MmarC6_0923: DNA polymerase II, large subunit DP2 [K02322; EC 2.7.7.7]
- MmarC6_0030: MCM family protein [K10726; EC 5.6.2.3]
- MmarC6_0108: MCM family protein [K10726; EC 5.6.2.3]
- MmarC6_0133: MCM family protein [K10726; EC 5.6.2.3]
- MmarC6_0420: MCM family protein [K10726; EC 5.6.2.3]
- MmarC6_0438: MCM family protein [K10726; EC 5.6.2.3]
- MmarC6_0919: MCM family protein [K10726; EC 5.6.2.3]
- MmarC6_1635: MCM family protein [K10726; EC 5.6.2.3]
- MmarC6_1837: MCM family protein [K10726; EC 5.6.2.3]
- MmarC6_0877: DNA primase, small subunit [K02683; EC 2.7.7.102]
- MmarC6_0940: DNA primase, large subunit [K18882]
- MmarC6_1627: nucleic acid binding OB-fold tRNA/helicase-type [K07466]
- MmarC6_0960: proliferating cell nuclear antigen PcnA [K04802]
- MmarC6_0484: Replication factor
